AGORA2 Staphylococcus aureus M0427: Ubiquinone and other terpenoid-quinone biosynthesis
Organism: Staphylococcus aureus M0427
24 reactions and 12 genes.

- 4-hydroxybenzoate + all-trans-Octaprenyl diphosphate → 3-Octaprenyl-4-hydroxybenzoate + Diphosphate in the cytosol. Hydroxybenzoate octaprenyltransferase (EC 2.5.1.39), no gene assigned.
- 3-Octaprenyl-4-hydroxybenzoate + proton → 2-Octaprenylphenol + Carbon dioxide in the cytosol. Octaprenyl-hydroxybenzoate decarboxylase (EC 4.1.1.-), no gene assigned.
- 2-Octaprenylphenol + 2 ATP + 3 Water + Nicotinamide adenine dinucleotide → 2-Octaprenyl-6-hydroxyphenol + 2 ADP + 3 proton + Nicotinamide adenine dinucleotide - reduced + 2 hydrogenphosphate in the cytosol. 2-Octaprenylphenol hydroxylase (anaerobic), no gene assigned.
- 2-Octaprenyl-6-hydroxyphenol + S-Adenosyl-L-methionine → 2-Octaprenyl-6-methoxyphenol + S-Adenosyl-L-homocysteine + proton in the cytosol. 2-octaprenyl-6-hydroxyphenol methylase (EC 2.1.1.222, 2.1.1.64), no gene assigned.
- 2-Octaprenyl-6-methoxyphenol + 2 ATP + 3 Water + Nicotinamide adenine dinucleotide → 2-Octaprenyl-6-methoxy-1,4-benzoquinol + 2 ADP + 3 proton + Nicotinamide adenine dinucleotide - reduced + 2 hydrogenphosphate in the cytosol. 2-octaprenyl-6-methoxyphenol hydroxylase (anaerobic) (EC 1.14.13.-), no gene assigned.
- 2-Octaprenyl-6-methoxy-1,4-benzoquinol + S-Adenosyl-L-methionine → 2-Octaprenyl-3-methyl-6-methoxy- 1,4-benzoquinol + S-Adenosyl-L-homocysteine + proton in the cytosol. 2-Octaprenyl-6-methoxy-benzoquinol methylase (EC 2.1.1.201), no gene assigned.
- 2-Octaprenyl-3-methyl-6-methoxy- 1,4-benzoquinol + 2 ATP + 3 Water + Nicotinamide adenine dinucleotide → 2-Octaprenyl-3-methyl-5-hydroxy-6-methoxy-1,4-benzoquinol + 2 ADP + 3 proton + Nicotinamide adenine dinucleotide - reduced + 2 hydrogenphosphate in the cytosol. 2-Octaprenyl-3-methyl-6-methoxy-1,4-benzoquinol hydroxylase (anaerobic) (EC 1.14.13.-), no gene assigned.
- 2-Octaprenyl-3-methyl-5-hydroxy-6-methoxy-1,4-benzoquinol + S-Adenosyl-L-methionine → S-Adenosyl-L-homocysteine + proton + Ubiquinol-8 in the cytosol. 3-Dimethylubiquinonol 3-methyltransferase (EC 2.1.1.64), no gene assigned.
- S-Adenosyl-L-homocysteine + Menaquinol 7 + Nicotinamide adenine dinucleotide phosphate → 2-Demethylmenaquinone 7 + S-Adenosyl-L-methionine + Nicotinamide adenine dinucleotide phosphate - reduced in the cytosol. S-adenosylmethione,2-demthylmenaquinone methyltransferase (menaquinone 7), no gene assigned.
- 2-Demethylmenaquinone 7 + Carbon dioxide + Nicotinamide adenine dinucleotide - reduced + Diphosphate → 1,4-Dihydroxy-2-naphthoate + all-trans-Heptaprenyl diphosphate + Nicotinamide adenine dinucleotide in the cytosol. 1,4-dihydroxy-2-naphthoate polyprenyltransferase (EC 2.5.1.74), no gene assigned.
- 1,4-Dihydroxy-2-naphthoate + all-trans-Octaprenyl diphosphate → 2-Demethylmenaquinone 8 + Carbon dioxide + proton + Diphosphate in the cytosol. 1,4-dihydroxy-2-naphthoate octaprenyltransferase, encoded by 1157029.3.923.peg.
- 2-Demethylmenaquinone 8 + S-Adenosyl-L-methionine ⇌ S-Adenosyl-L-homocysteine + proton + Menaquinone 8 in the cytosol. S-adenosylmethione:2-demthylmenaquinone methyltransferase (menaquinone 8), encoded by 1157029.3.206.peg or 1157029.3.1355.peg.
- 1,4-Dihydroxy-2-naphthoate + proton + all-trans-Octaprenyl diphosphate → 2-Demethylmenaquinol 8 + Carbon dioxide + Diphosphate in the cytosol. 1,4-dihydroxy-2-naphthoate octaprenyltransferase (EC 2.5.1.74), no gene assigned.
- 2-Demethylmenaquinol 8 + S-Adenosyl-L-methionine → S-Adenosyl-L-homocysteine + proton + Menaquinol 8 in the cytosol. S-adenosylmethione:2-demthylmenaquinole methyltransferase (menaquinone 8) (EC 2.1.1.163), no gene assigned.
- 2-Oxoglutarate + proton + Isochorismate ⇌ 2-Succinyl-6-hydroxy-2,4-cyclohexadiene-1-carboxylate + Carbon dioxide + Pyruvate in the cytosol. 2 succinyl 6 hydroxy 2 4 cyclohexadiene 1 carboxylate synthase (EC 4.2.99.20, 2.2.1.9), no gene assigned.
- 2-Succinyl-6-hydroxy-2,4-cyclohexadiene-1-carboxylate → Water + o-Succinylbenzoate in the cytosol. O-succinylbenzoate-CoA synthase (EC 4.2.1.-), encoded by 1157029.3.1675.peg.
- ATP + Coenzyme A + o-Succinylbenzoate → AMP + Diphosphate + O-Succinylbenzoyl-CoA in the cytosol. o-succinylbenzoate-CoA ligase (EC 6.2.1.26), encoded by 1157029.3.1676.peg.
- proton + O-Succinylbenzoyl-CoA → 1,4-Dihydroxy-2-naphthoyl-CoA + Water in the cytosol. 1,4-dihydroxy-2-naphthoyl-CoA synthase, encoded by U11_RS08700.
- 1,4-Dihydroxy-2-naphthoyl-CoA + Water → Coenzyme A + 1,4-Dihydroxy-2-naphthoate + proton in the cytosol. 1,4-dihydroxy-2-naphthoyl-CoA hydrolase, encoded by 1157029.3.827.peg.
- O-Succinylbenzoyl-CoA → Coenzyme A + 1,4-Dihydroxy-2-naphthoate in the cytosol. naphthoate synthase (EC 4.1.3.36), encoded by 1157029.3.927.peg.
- 4-hydroxybenzoate + Pyruvate ⇌ chorismate in the cytosol. 4-hydroxybenzoate:pyruvate ligase, reversible, no gene assigned.
- chorismate ⇌ Isochorismate in the cytosol. isochorismate synthase (EC 5.4.99.6), encoded by 1157029.3.924.peg.
- 2-Oxoglutarate + proton + Isochorismate → 2-Succinyl-5-enolpyruvyl-6-hydroxy-3-cyclohexene-1-carboxylate + Carbon dioxide in the cytosol. 2-succinyl-5-enolpyruvyl-6-hydroxy-3-cyclohexene-1-carboxylic-acid synthase (EC 2.2.1.9), encoded by 1157029.3.925.peg.
- 2-Succinyl-5-enolpyruvyl-6-hydroxy-3-cyclohexene-1-carboxylate → 2-Succinyl-6-hydroxy-2,4-cyclohexadiene-1-carboxylate + Pyruvate in the cytosol. 2-succinyl-6-hydroxy-2,4-cyclohexadiene-1-carboxylate synthase (EC 4.2.99.20), encoded by 1157029.3.926.peg or 1157029.3.1218.peg.